Glutathione metabolism in Latilactobacillus sakei
Subsystem of Latilactobacillus_sakei_ELA214064_testmultiplegenomes (TheMEMOLab/SalmonMicrobialGenomeAtlas_SMGA), a genome-scale metabolic model of Latilactobacillus sakei. It holds 3 reactions and 2 genes.
The model file names no subsystems; reactions are grouped by the subsystem or pathway that their identifiers have in BiGG, VMH, KEGG or MetaCyc, so a group may be only a fragment of its pathway.

1. glutathione gamma glutamylaminopeptidase (R_rxn00350), EC 2.3.2.2, 3.4.19.13
   L-Glutamate + Cys Gly => H2O + Reduced glutathione  (cytosol)
   Genes: unknown gene

2. L cysteinylglycine dipeptidase (R_rxn00650), EC 3.4.11.1, 3.4.11.2, 3.4.11.23
   H2O + Cys Gly <=> Glycine + L-Cysteine  (cytosol)
   Genes: Latilactobacillus_sakei_ELA214064__testmultiplegenomes.RAST.CDS.100

3. L glutamate L cysteine gamma ligase ADP forming (R_rxn00646), EC 6.3.2.2
   ATP + L-Glutamate + L-Cysteine => H+ + ADP + Phosphate + Gamma-L-Glutamyl-L-cysteine  (cytosol)
   Genes: Latilactobacillus_sakei_ELA214064__testmultiplegenomes.RAST.CDS.1670